Cardiolipin Biosynthesis CL(13:0/a-13:0/18:0/i-19:0) (SMP0196114, PW197807)

Organism: Homo sapiens
Category: Metabolite Pathway / Metabolic

Summary
Cardiolipin (CL) is an important component of the inner mitochondrial membrane where it constitutes about 20% of the total lipid composition. It is essential for the optimal function of numerous enzymes that are involved in mitochondrial energy metabolism (Wikipedia). Cardiolipin biosynthesis occurs mainly in the mitochondria, but there also exists an alternative synthesis route for CDP-diacylglycerol that takes place in the endoplasmic reticulum. This second route may supplement this pathway. All membrane-localized enzymes are coloured dark green in the image. First, dihydroxyacetone phosphate (or glycerone phosphate) from glycolysis is used by the cytosolic enzyme glycerol-3-phosphate dehydrogenase [NAD(+)] to synthesize sn-glycerol 3-phosphate. Second, the mitochondrial outer membrane enzyme glycerol-3-phosphate acyltransferase esterifies an acyl-group to the sn-1 position of sn-glycerol 3-phosphate to form 1-acyl-sn-glycerol 3-phosphate (lysophosphatidic acid or LPA). Third, the enzyme 1-acyl-sn-glycerol-3-phosphate acyltransferase converts LPA into phosphatidic acid (PA or 1,2-diacyl-sn-glycerol 3-phosphate) by esterifying an acyl-group to the sn-2 position of the glycerol backbone. PA is then transferred to the inner mitochondrial membrane to continue cardiolipin synthesis. Fourth, magnesium-dependent phosphatidate cytidylyltransferase catalyzes the conversion of PA into CDP-diacylglycerol. Fifth, CDP-diacylglycerol--glycerol-3-phosphate 3-phosphatidyltransferase synthesizes phosphatidylglycerophosphate (PGP). Sixth, phosphatidylglycerophosphatase and protein-tyrosine phosphatase dephosphorylates PGP to form phosphatidylglycerol (PG). Last, cardiolipin synthase catalyzes the synthesis of cardiolipin by transferring a phosphatidyl group from a second CDP-diacylglycerol to PG. It requires a divalent metal cation cofactor.

Reactions among these elements
1. Dihydroxyacetone phosphate + NADH => Glycerol 3-phosphate + NAD; enzyme: Glycerol-3-phosphate dehydrogenase [NAD(+)], cytoplasmic (GPD1)

Proteins
Glycerol-3-phosphate dehydrogenase [NAD(+)], cytoplasmic (GPD1, P21695); 1-Acyl-sn-glycerol-3-phosphate acyltransferase epsilon (AGPAT5, Q9NUQ2); Phosphatidate cytidylyltransferase 2 (CDS2, O95674); CDP-diacylglycerol--glycerol-3-phosphate 3-phosphatidyltransferase, mitochondrial (PGS1, Q32NB8); Phosphatidylglycerophosphatase and protein-tyrosine phosphatase 1 (PTPMT1, Q8WUK0); Glycerol-3-phosphate acyltransferase

Genes in the diagram
GPAM

Metabolites
Anteisotridecanoyl-CoA; Coenzyme A; Cytidine monophosphate; Cytidine triphosphate; Dihydroxyacetone phosphate; Glycerol 3-phosphate; Hydrogen Ion; NAD; NADH; PG(16:0/16:0); Phosphate; Pyrophosphate; Tridecanoyl-CoA; Water

References
PMID 16678169, PMID 21173190, PMID 22409430, PMID 16460752, PMID 24549054, PMID 7772607, PMID 14702039, PMID 17974005